Exchange and demand reactions in Renibacterium salmoninarum ATCC 33209
Subsystem of KBase model GCF_000018885.1, a genome-scale metabolic model of Renibacterium salmoninarum ATCC 33209. It holds 76 reactions.

Boundary reactions, extracellular space, leaves the system: Arsenate; Gly-Gln; CO2; Vitamin B12r; Gly-Tyr; Gly-Phe; Glycine; L-Serine; Amylotriose; Glycerol-3-phosphate; ala-L-asp-L; Gly-Cys; Thiamin; ala-L-glu-L; BET; D-Alanine; Gly-Leu; D-Methionine; GABA; L-Isoleucine; Cytosine; Hg2+; gly-glu-L; met-L-ala-L; Maltose; 2-Oxoglutarate; gly-asn-L; HYXN; L-methionine R-oxide; D-Serine; Ala-His; Uracil; Gly-Met; L-Leucine; Cys-Gly; Maltohexaose; ala-L-Thr-L; BIOT; L-Glutamine; Ala-Gln; L-Valine; Cd2+; Arsenite; Cbl; L-alanylglycine; Ala-Leu; Glycerol; L-Methionine S-oxide; gly-pro-L; gly-asp-L; PPi; L-Arabinose; Pb; Vitamin B12; L-Methionine; L-Proline; Allantoin.
Boundary reactions, extracellular space, both ways: Co2+; Zn2+; Mg; Mn2+; fe3; D-Glucose; NH3; Na+; Phosphate; Ca2+; Cl-; K+; O2; H+; H2O; Cu2+; Sulfate.
Boundary reactions, cytosol, leaves the system: S-Adenosyl-4-methylthio-2-oxobutanoate; Biomass.